A KEGG organism pathway
Organism: Listeria monocytogenes Finland 1998 (Prokaryotes > Bacteria > Bacilli > Listeria)
Projected from a reference pathway through KEGG orthologs, so not all of it need apply to this organism.

Reactions:
- 5-Oxopentanoate <=> Glutarate. 5-Oxopentanoate + NAD+ + H2O <=> Glutarate + NADH + H+ (R02401, EC 1.2.1.20). Catalysed by succinate-semialdehyde dehydrogenase / glutarate-semialdehyde dehydrogenase: LMLG_1402.
- Acetoacetyl-CoA => Acetyl-CoA. 2 Acetyl-CoA <=> CoA + Acetoacetyl-CoA (R00238, EC 2.3.1.9). Catalysed by acetyl-CoA C-acetyltransferase: LMLG_1711.
- Enzyme N6-(dihydrolipoyl)lysine => Enzyme N6-(lipoyl)lysine. Enzyme N6-(dihydrolipoyl)lysine + NAD+ <=> Enzyme N6-(lipoyl)lysine + NADH + H+ (R07618, EC 1.8.1.4). Catalysed by dihydrolipoyl dehydrogenase: LMLG_2332, LMLG_2975.
- D-Lysine <=> 6-Amino-2-oxohexanoate. D-Lysine + 2-Oxo acid <=> 6-Amino-2-oxohexanoate + D-Amino acid (R02851, EC 2.6.1.21). Catalysed by D-alanine transaminase: LMLG_1140.

Compounds on the reference map, across all species:
Acetyl-CoA; 2-Oxoglutarate; Glycine; Succinate; L-Lysine; Thiamin diphosphate; Butanoyl-CoA; Acetoacetate; 2-Oxoadipate; Acetoacetyl-CoA; L-Pipecolate; 5-Aminopentanoate; N6-(L-1,3-Dicarboxypropyl)-L-lysine; (S)-2,3,4,5-Tetrahydropyridine-2-carboxylate; Carnitine; Glutarate; Glutaryl-CoA; D-Lysine; Crotonoyl-CoA; L-2-Aminoadipate; 5-Aminopentanamide; (R)-2-Hydroxyglutarate; (3S)-3,6-Diaminohexanoate; (S)-3-Hydroxybutanoyl-CoA; 4-Trimethylammoniobutanal; 4-Trimethylammoniobutanoate; (3S,5S)-3,5-Diaminohexanoate; Procollagen 5-hydroxy-L-lysine; (3S)-3-Hydroxy-N6,N6,N6-trimethyl-L-lysine; Cadaverine; Protein lysine; N6-Acetyl-L-lysine; 5-Acetamidopentanoate; (S)-2-Hydroxyglutarate; 6-Amino-2-oxohexanoate; 5-Oxopentanoate; 5-Phosphooxy-L-lysine; (S)-5-Amino-3-oxohexanoic acid; N6,N6,N6-Trimethyl-L-lysine; D-Lysopine; L-2-Aminoadipate 6-semialdehyde; Delta1-Piperideine-2-carboxylate; 5-(D-Galactosyloxy)-L-lysine-procollagen; (2R,5S)-2,5-Diaminohexanoate; L-3-Aminobutyryl-CoA; Protein N6-methyl-L-lysine; Protein N6,N6-dimethyl-L-lysine; Protein N6,N6,N6-trimethyl-L-lysine; 6-Acetamido-2-oxohexanoate; 2-Amino-5-oxohexanoate; [Dihydrolipoyllysine-residue succinyltransferase] S-glutaryldihydrolipoyllysine; 5-Aminopentanal; Enzyme N6-(lipoyl)lysine; Enzyme N6-(dihydrolipoyl)lysine; L-Hydroxylysine; 4-Carboxy-1-hydroxybutyryl-ThPP

This pathway is Lysine degradation - Listeria monocytogenes Finland 1998.
KEGG pathway lms00310
Class: Metabolism > Amino acid metabolism

Related pathways:
- Citrate cycle (TCA cycle); Lysine biosynthesis; Biotin metabolism
